Glycerophospholipid metabolism in Metallosphaera sedula (strain ATCC 51363 / DSM 5348)
Subsystem of Path2Models BMID000000141490, a genome-scale metabolic model of Metallosphaera sedula (strain ATCC 51363 / DSM 5348). It holds 11 reactions and 11 genes.
The model assigns no subsystems; reactions are grouped by the KEGG pathway of their KEGG reaction, so a group may be only a fragment of its pathway. Arrows are two-way because the pipeline did not curate directions.

1. sn-Glycero-3-phosphoethanolamine glycerophosphohydrolase (MNXR2803_i), EC 3.1.4.2, 3.1.4.46
   H2O + sn-glycero-3-phosphoethanolamine zwitterion <=> H(+) + ethanolamine + sn-glycerol 3-phosphate(2-)  (intracellular)
   Genes: MSED_RS05970 [Msed_1178]

2. Phosphatidylglycerol cholinephosphohydrolase (MNXR59313_i), EC 3.1.4.3
   H2O + sn-glycerol 3-phosphate(2-) <=> H(+) + 1,2-diacyl-sn-glycerol + sn-glycerol 3-phosphate(2-)  (intracellular)
   Genes: MSED_RS05115 [Msed_1010] or MSED_RS05245 [Msed_1035]

3. Phosphatidylcholine cholinephosphohydrolase (MNXR26277_i), EC 3.1.4.3
   H(+) + choline phosphate + 1,2-diacyl-sn-glycerol <=> a 1,2-diacyl-sn-glycero-3-phosphocholine + H2O  (intracellular)
   Genes: MSED_RS05115 [Msed_1010] or MSED_RS05245 [Msed_1035]

4. Phosphatidylethanolamine ethanolaminephosphohydrolase (MNXR56065_i), EC 3.1.4.3
   H2O + sn-glycero-3-phosphoethanolamine zwitterion <=> phosphoethanolamine + 1,2-diacyl-sn-glycerol  (intracellular)
   Genes: MSED_RS05115 [Msed_1010] or MSED_RS05245 [Msed_1035]

5. sn-Glycerol-3-phosphate:(acceptor) 2-oxidoreductase (MNXR55514_i), EC 1.1.5.3, 1.1.99.5
   H(+) + sn-glycerol 3-phosphate(2-) + FAD <=> H(+) + FADH2 + glycerone phosphate  (intracellular)
   Genes: MSED_RS01525 [Msed_0295] or MSED_RS05965 [Msed_1177]

6. sn-Glycerol-1-phosphate:NADP 2-oxidoreductase (MNXR6571_i), EC 1.1.1.261
   H(+) + NADPH + glycerone phosphate <=> sn-glycerol 1-phosphate(2-) + NADP(+)  (intracellular)
   Genes: MetaCyc_GH1O_2299_MONOMER

7. Geranylgeranyl diphosphate:sn-glyceryl phosphate geranylgeranyltransferase (MNXR57044_i), EC 2.5.1.41
   diphosphate(3-) + sn-3-O-(geranylgeranyl)glycerol 1-phosphate(2-) <=> sn-glycerol 1-phosphate(2-) + Geranylgeranyl diphosphate  (intracellular)
   Genes: MetaCyc_GH1O_1052_MONOMER or MetaCyc_GH1O_2129_MONOMER or MetaCyc_GH1O_2338_MONOMER

8. Geranylgeranyl diphosphate:sn-3-O-(geranylgeranyl)glycerol 1-phosphate geranylgeranyltransferase (MNXR57045_i), EC 2.5.1.42
   Geranylgeranyl diphosphate + sn-3-O-(geranylgeranyl)glycerol 1-phosphate(2-) <=> diphosphate(3-) + 2,3-bis-O-(geranylgeranyl)glycerol 1-phosphate(2-)  (intracellular)
   Genes: MetaCyc_GH1O_1964_MONOMER

9. CTP:2,3-bis-O-(geranylgeranyl)-sn-glycerol-1-phosphate cytidylyltransferase (MNXR1091_i), EC 2.7.7.67
   H(+) + diphosphate(3-) + CDP-2,3-bis-O-(geranylgeranyl)-sn-glycerol <=> H(+) + 2,3-bis-O-(geranylgeranyl)glycerol 1-phosphate(2-) + CTP(3-)  (intracellular)

10. sn-Glycero-3-phosphocholine glycerophosphohydrolase (MNXR2802_i), EC 3.1.4.2, 3.1.4.46
   H2O + L-alpha-glycerophosphocholine <=> H(+) + sn-glycerol 3-phosphate(2-) + choline  (intracellular)
   Genes: MSED_RS05970 [Msed_1178]

11. CDP-diacylglycerol:sn-glycerol-3-phosphate 3-phosphatidyltransferase (MNXR1099_i), EC 2.7.8.5
   H(+) + CMP + 3-(3-sn-phosphatidyl)-sn-glycerol 1-phosphate <=> a CDP-diacylglycerol + sn-glycerol 3-phosphate(2-)  (intracellular)
   Genes: pgsA [Msed_1911]